Cardiolipin Biosynthesis CL(18:4(6Z,9Z,12Z,15Z)/16:0/18:2(9Z,12Z)/18:4(6Z,9Z,12Z,15Z)) (SMP0219122)

Organism: Homo sapiens
Category: Metabolite Pathway / Metabolic

Reactions among these elements:
1. Dihydroxyacetone phosphate + NADH => Glycerol 3-phosphate + NAD; enzyme: Glycerol-3-phosphate dehydrogenase [NAD(+)], cytoplasmic (GPD1)
2. Stearidonoyl-CoA + Glycerol 3-phosphate => Coenzyme A + LysoPA(18:4(6Z,9Z,12Z,15Z)/0:0); enzyme: Glycerol-3-phosphate acyltransferase (GPAM)

Proteins:
Glycerol-3-phosphate dehydrogenase [NAD(+)], cytoplasmic (GPD1, P21695); 1-Acyl-sn-glycerol-3-phosphate acyltransferase epsilon (AGPAT5, Q9NUQ2); Phosphatidate cytidylyltransferase 2 (CDS2, O95674); CDP-diacylglycerol--glycerol-3-phosphate 3-phosphatidyltransferase, mitochondrial (PGS1, Q32NB8); Phosphatidylglycerophosphatase and protein-tyrosine phosphatase 1 (PTPMT1, Q8WUK0); Cardiolipin synthase (CRLS1, Q9UJA2); Glycerol-3-phosphate acyltransferase

Genes in the diagram:
GPAM

Metabolites:
Coenzyme A; Cytidine monophosphate; Cytidine triphosphate; Dihydroxyacetone phosphate; Glycerol 3-phosphate; Hydrogen Ion; LysoPA(18:4(6Z,9Z,12Z,15Z)/0:0); NAD; NADH; PA(18:4(6Z,9Z,12Z,15Z)/16:0); PG(16:0/16:0); Phosphate; Pyrophosphate; Stearidonoyl-CoA; Water

Summary:
Cardiolipin (CL) is an important component of the inner mitochondrial membrane where it constitutes about 20% of the total lipid composition. It is essential for the optimal function of numerous enzymes that are involved in mitochondrial energy metabolism (Wikipedia). Cardiolipin biosynthesis occurs mainly in the mitochondria, but there also exists an alternative synthesis route for CDP-diacylglycerol that takes place in the endoplasmic reticulum. This second route may supplement this pathway. All membrane-localized enzymes are coloured dark green in the image. First, dihydroxyacetone phosphate (or glycerone phosphate) from glycolysis is used by the cytosolic enzyme glycerol-3-phosphate dehydrogenase [NAD(+)] to synthesize sn-glycerol 3-phosphate. Second, the mitochondrial outer membrane enzyme glycerol-3-phosphate acyltransferase esterifies an acyl-group to the sn-1 position of sn-glycerol 3-phosphate to form 1-acyl-sn-glycerol 3-phosphate (lysophosphatidic acid or LPA). Third, the enzyme 1-acyl-sn-glycerol-3-phosphate acyltransferase converts LPA into phosphatidic acid (PA or 1,2-diacyl-sn-glycerol 3-phosphate) by esterifying an acyl-group to the sn-2 position of the glycerol backbone. PA is then transferred to the inner mitochondrial membrane to continue cardiolipin synthesis. Fourth, magnesium-dependent phosphatidate cytidylyltransferase catalyzes the conversion of PA into CDP-diacylglycerol. Fifth, CDP-diacylglycerol--glycerol-3-phosphate 3-phosphatidyltransferase synthesizes phosphatidylglycerophosphate (PGP). Sixth, phosphatidylglycerophosphatase and protein-tyrosine phosphatase dephosphorylates PGP to form phosphatidylglycerol (PG). Last, cardiolipin synthase catalyzes the synthesis of cardiolipin by transferring a phosphatidyl group from a second CDP-diacylglycerol to PG. It requires a divalent metal cation cofactor.

References:
PMID 16678169, PMID 21173190, PMID 22409430, PMID 18238778, PMID 24549054, PMID 7772607, PMID 14702039, PMID 17974005